Pantothenate and CoA biosynthesis - Caloramator sp. Dgby_cultured_2
KEGG pathway cald00770
Organism: Caloramator sp. Dgby_cultured_2 (Prokaryotes > Bacteria > Clostridia > Caloramator)
Genes are placed on KEGG's reference pathway by orthology. The organism may not use every step.
Class: Metabolism > Metabolism of cofactors and vitamins

Reactions
D-4'-Phosphopantothenate => (R)-4'-Phosphopantothenoyl-L-cysteine. CTP + D-4'-Phosphopantothenate + L-Cysteine <=> CMP + Diphosphate + (R)-4'-Phosphopantothenoyl-L-cysteine (R04231, EC 6.3.2.5). Catalysed by phosphopantothenoylcysteine decarboxylase / phosphopantothenate---cysteine ligase: coaBC (PWK10_06685).
(R)-4'-Phosphopantothenoyl-L-cysteine => Pantetheine 4'-phosphate. (R)-4'-Phosphopantothenoyl-L-cysteine <=> Pantetheine 4'-phosphate + CO2 (R03269, EC 4.1.1.36). Catalysed by phosphopantothenoylcysteine decarboxylase / phosphopantothenate---cysteine ligase: coaBC.
L-Valine <=> 3-Methyl-2-oxobutanoic acid. L-Valine + 2-Oxoglutarate <=> 3-Methyl-2-oxobutanoic acid + L-Glutamate (R01214, EC 2.6.1.42). Catalysed by branched-chain amino acid aminotransferase: PWK10_09835, PWK10_14420.
Dephospho-CoA => CoA. ATP + Dephospho-CoA <=> ADP + CoA (R00130, EC 2.7.1.24). Catalysed by dephospho-CoA kinase: coaE (PWK10_05275).
CoA + Apo-[acyl-carrier protein] => Acyl-carrier protein + Adenosine 3',5'-bisphosphate. CoA + Apo-[acyl-carrier protein] <=> Adenosine 3',5'-bisphosphate + Acyl-carrier protein (R01625, EC 2.7.8.7). Catalysed by holo-[acyl-carrier protein] synthase: acpS (PWK10_02400).
5,6-Dihydrouracil => 3-Ureidopropionate. 5,6-Dihydrouracil + H2O <=> 3-Ureidopropionate (R02269, EC 3.5.2.2). Catalysed by dihydropyrimidinase: allB (PWK10_12280).
